EMBL GEMs Dolosigranulum pigrum ATCC 51524: Nucleotide Salvage Pathway
Organism: Dolosigranulum pigrum ATCC 51524
85 reactions and 36 genes.
The model file names no subsystems; reactions are grouped by the subsystem or pathway that their identifiers have in BiGG, VMH, KEGG or MetaCyc, so a group may be only a fragment of its pathway.

1. 2',3'-cyclic-nucleotide phosphodiesterase (UMP) (periplasm), EC 3.1.4.16
   2',3'-Cyclic UMP + H2O → 3'-UMP + H+  (periplasm)
   Genes: WP_004634630.1

2. 3'-nucleotidase (UMP) (periplasm), EC 3.1.3.6
   3'-UMP + H2O → Phosphate + Uridine  (periplasm)
   Genes: WP_004634630.1

3. 2',3'-cyclic-nucleotide phosphodiesterase (CMP) (periplasm), EC 3.1.4.16
   2',3'-Cyclic CMP + H2O → 3'-cmp + H+  (periplasm)
   Genes: WP_004634630.1

4. 3'-nucleotidase (CMP) (periplasm), EC 3.1.3.6
   3'-cmp + H2O → Cytidine + Phosphate  (periplasm)
   Genes: WP_004634630.1

5. 2',3'-cyclic-nucleotide phosphodiesterase (AMP) (periplasm), EC 3.1.4.16
   2',3'-Cyclic AMP + H2O → 3'-AMP + H+  (periplasm)
   Genes: WP_004634630.1

6. 3'-nucleotidase (AMP) (periplasm), EC 3.1.3.6
   3'-AMP + H2O → Adenosine + Phosphate  (periplasm)
   Genes: WP_004634630.1

7. 2',3'-cyclic-nucleotide phosphodiesterase (GMP) (periplasm), EC 3.1.4.16
   2',3'-Cyclic GMP + H2O → 3'-GMP + H+  (periplasm)
   Genes: WP_004634630.1

8. 3'-nucleotidase (GMP) (periplasm), EC 3.1.3.6
   3'-GMP + H2O → Guanosine + Phosphate  (periplasm)
   Genes: WP_004634630.1

9. Adenylate kinase, EC 2.7.4.3
   AMP + ATP ⇌ 2 ADP  (cytosol)
   Genes: WP_004635009.1

10. Adentylate kinase (GTP), EC 2.7.4.4
   AMP + GTP ⇌ ADP + GDP  (cytosol)
   Genes: ACIR0A_RS02810

11. ATP amine hydrolysis (spontaneous), EC 3.5.4.18
   ATP + H+ + H2O → ITP + Ammonium  (cytosol)
   Genes: none (spontaneous)

12. Nucleoside-triphosphatase (ITP), EC 3.6.1.5
   H2O + ITP → H+ + IDP + Phosphate  (cytosol)
   Genes: WP_004636566.1

13. Nucleoside triphosphate pyrophosphorylase (itp), EC 3.6.1.8
   H2O + ITP → H+ + IMP + Diphosphate  (cytosol)
   Genes: WP_004634581.1

14. 5'-nucleotidase (IMP), EC 3.1.3.5
   H2O + IMP → Inosine + Phosphate  (cytosol)
   Genes: WP_004635100.1

15. Purine-nucleoside phosphorylase (Inosine), EC 2.4.2.15
   Inosine + Phosphate ⇌ Hypoxanthine + Alpha-D-Ribose 1-phosphate  (cytosol)
   Genes: deoD

16. Hypoxanthine phosphoribosyltransferase (Hypoxanthine), EC 2.4.2.8
   Hypoxanthine + 5-Phospho-alpha-D-ribose 1-diphosphate → IMP + Diphosphate  (cytosol)
   Genes: WP_040376904.1

17. Purine-nucleoside phosphorylase (Deoxyinosine), EC 2.4.2.4
   Deoxyinosine + Phosphate ⇌ 2-Deoxy-D-ribose 1-phosphate + Hypoxanthine  (cytosol)
   Genes: deoD

18. Deoxyuridine phosphorylase, EC 2.4.2.4
   Deoxyuridine + Phosphate ⇌ 2-Deoxy-D-ribose 1-phosphate + Uracil  (cytosol)
   Genes: deoD or WP_040377042.1

19. Purine-nucleoside phosphorylase (Deoxyadenosine), EC 2.4.2.1
   Deoxyadenosine + Phosphate ⇌ 2-Deoxy-D-ribose 1-phosphate + Adenine  (cytosol)
   Genes: deoD

20. Purine-nucleoside phosphorylase (Deoxyguanosine), EC 2.4.2.4
   Deoxyguanosine + Phosphate ⇌ 2-Deoxy-D-ribose 1-phosphate + Guanine  (cytosol)
   Genes: deoD

21. Thymidine phosphorylase, EC 2.4.2.4
   Phosphate + Thymidine ⇌ 2-Deoxy-D-ribose 1-phosphate + Thymine  (cytosol)
   Genes: WP_040377042.1

22. Guanine phosphoribosyltransferase, EC 2.4.2.8
   Guanine + 5-Phospho-alpha-D-ribose 1-diphosphate → GMP + Diphosphate  (cytosol)
   Genes: WP_004634612.1 or ACIR0A_RS09075 or WP_040376904.1

23. Guanylate kinase (GMP:ATP), EC 2.7.4.8
   ATP + GMP ⇌ ADP + GDP  (cytosol)
   Genes: ACIR0A_RS02810 or WP_004634576.1 or WP_004636576.1

24. 5'-nucleotidase (GMP), EC 3.1.3.5
   GMP + H2O → Guanosine + Phosphate  (cytosol)
   Genes: WP_004634630.1 or WP_004635100.1

25. Purine-nucleoside phosphorylase (Guanosine), EC 2.4.2.15
   Guanosine + Phosphate ⇌ Guanine + Alpha-D-Ribose 1-phosphate  (cytosol)
   Genes: deoD

26. Purine-nucleoside phosphorylase (Adenosine), EC 2.4.2.1
   Adenosine + Phosphate ⇌ Adenine + Alpha-D-Ribose 1-phosphate  (cytosol)
   Genes: deoD

27. Adenine phosphoribosyltransferase, EC 2.4.2.8
   Adenine + 5-Phospho-alpha-D-ribose 1-diphosphate → AMP + Diphosphate  (cytosol)
   Genes: WP_004634612.1 or ACIR0A_RS09075

28. Purine-nucleoside phosphorylase (Xanthosine), EC 2.4.2.1
   Phosphate + Xanthosine ⇌ Alpha-D-Ribose 1-phosphate + Xanthine  (cytosol)
   Genes: deoD

29. Pyrimidine-nucleoside phosphorylase (uracil), EC 2.4.2.3
   Phosphate + Uridine ⇌ Alpha-D-Ribose 1-phosphate + Uracil  (cytosol)
   Genes: WP_040377042.1

30. Uracil phosphoribosyltransferase, EC 2.4.2.9
   5-Phospho-alpha-D-ribose 1-diphosphate + Uracil → Diphosphate + UMP  (cytosol)
   Genes: WP_004636838.1

31. 5'-nucleotidase (UMP), EC 3.1.3.5
   H2O + UMP → Phosphate + Uridine  (cytosol)
   Genes: WP_004634630.1 or WP_004635100.1

32. Uridine kinase  ATPUridine, EC 2.7.1.48
   ATP + Uridine → ADP + H+ + UMP  (cytosol)
   Genes: udk

33. UMP kinase, EC 2.7.4.4
   ATP + UMP ⇌ ADP + UDP  (cytosol)
   Genes: WP_004635780.1 or pyrH

34. Uridine kinase (GTP:Uridine), EC 2.7.1.48
   GTP + Uridine → GDP + H+ + UMP  (cytosol)
   Genes: udk

35. Xanthine phosphoribosyltransferase, EC 2.4.2.8
   5-Phospho-alpha-D-ribose 1-diphosphate + Xanthine → Diphosphate + Xanthosine 5'-phosphate  (cytosol)
   Genes: ACIR0A_RS06875

36. 5'-nucleotidase (XMP), EC 3.1.3.5
   H2O + Xanthosine 5'-phosphate → Phosphate + Xanthosine  (cytosol)
   Genes: WP_004634630.1 or WP_004635100.1

37. Cytosine deaminase, EC 3.5.4.1
   Cytosine + H+ + H2O → Ammonium + Uracil  (cytosol)
   Genes: WP_004635406.1 or WP_004635408.1 or WP_004636848.1

38. Cytidylate kinase (CMP), EC 2.7.4.25
   ATP + CMP ⇌ ADP + CDP  (cytosol)
   Genes: WP_004635780.1

39. Ribonucleoside-diphosphate reductase (CDP), EC 1.17.4.1
   CDP + Reduced thioredoxin → DCDP + H2O + Oxidized thioredoxin  (cytosol)
   Genes: trxA or (WP_004635432.1 and WP_004635433.1)

40. Cytidylate kinase (dCMP), EC 2.7.4.25
   ATP + DCMP ⇌ ADP + DCDP  (cytosol)
   Genes: WP_004635780.1

41. GTP amine hydrolysis (spontaneous)
   GTP + H+ + H2O → Ammonium + XTP  (cytosol)
   Genes: none (spontaneous)

42. Nucleoside triphosphate pyrophosphorylase (xtp), EC 3.6.1.66
   H2O + XTP → H+ + Diphosphate + Xanthosine 5'-phosphate  (cytosol)
   Genes: WP_004635881.1

43. Nucleoside-diphosphate kinase (ATP:UDP), EC 2.7.4.6
   ATP + UDP ⇌ ADP + UTP  (cytosol)

44. Nucleoside triphosphate pyrophosphorylase (utp), EC 3.6.1.8
   H2O + UTP → H+ + Diphosphate + UMP  (cytosol)
   Genes: WP_004634581.1

45. Ribonucleoside triphosphate reductase  UTP, EC 1.17.4.2
   Reduced thioredoxin + UTP → DUTP + H2O + Oxidized thioredoxin  (cytosol)
   Genes: WP_004635282.1

46. DUTP diphosphatase, EC 3.6.1.23
   DUTP + H2O → DUMP + H+ + Diphosphate  (cytosol)
   Genes: WP_004635210.1

47. 5'-nucleotidase (dUMP), EC 3.1.3.89
   DUMP + H2O → Deoxyuridine + Phosphate  (cytosol)
   Genes: WP_004634630.1 or WP_004636969.1

48. Deoxyuridine kinase (ATP:Deoxyuridine), EC 2.7.1.21
   ATP + Deoxyuridine → ADP + DUMP + H+  (cytosol)
   Genes: ACIR0A_RS07210

49. Thymidylate synthase, EC 2.1.1.45
   DUMP + 5,10-Methylenetetrahydrofolate → 7,8-Dihydrofolate + DTMP  (cytosol)
   Genes: WP_004634935.1 or WP_004636329.1

50. DTMP kinase, EC 2.7.4.9
   ATP + DTMP ⇌ ADP + DTDP  (cytosol)
   Genes: WP_004634818.1

51. Nucleoside-diphosphate kinase (ATP:dTDP), EC 2.7.4.6
   ATP + DTDP ⇌ ADP + DTTP  (cytosol)

52. Nucleoside triphosphate pyrophosphorylase (dttp), EC 3.6.1.19
   DTTP + H2O → DTMP + H+ + Diphosphate  (cytosol)
   Genes: WP_004634581.1

53. 5'-nucleotidase (dTMP), EC 3.1.3.89
   DTMP + H2O → Phosphate + Thymidine  (cytosol)
   Genes: WP_004634630.1 or WP_004636969.1

54. Thymidine kinase (ATP:thymidine), EC 2.7.1.21
   ATP + Thymidine → ADP + DTMP + H+  (cytosol)
   Genes: ACIR0A_RS07210

55. Uridylate kinase (dUMP), EC 2.7.4.9
   ATP + DUMP ⇌ ADP + DUDP  (cytosol)
   Genes: WP_004634818.1 or WP_004635780.1 or pyrH

56. Nicotinate-nucleotide adenylyltransferase, EC 2.7.7.18
   ATP + H+ + Nicotinate D-ribonucleotide ⇌ Deamino-NAD+ + Diphosphate  (cytosol)
   Genes: WP_004635736.1

57. 5'-nucleotidase (CMP), EC 3.1.3.91
   CMP + H2O → Cytidine + Phosphate  (cytosol)
   Genes: WP_004634630.1 or WP_004635100.1

58. Cytidine deaminase, EC 3.5.4.5
   Cytidine + H+ + H2O → Ammonium + Uridine  (cytosol)
   Genes: WP_004636213.1

59. ATP:cytidine 5'-phosphotransferase, EC 2.7.1.48
   ATP + Cytidine → ADP + CMP + H+  (cytosol)
   Genes: udk

60. Cytidine kinase (GTP), EC 2.7.1.48
   Cytidine + GTP → CMP + GDP + H+  (cytosol)
   Genes: udk

61. 5'-nucleotidase (AMP), EC 3.1.3.5
   AMP + H2O → Adenosine + Phosphate  (cytosol)
   Genes: WP_004634630.1 or WP_004635100.1

62. Adenosine kinase, EC 2.7.1.74
   Adenosine + ATP → ADP + AMP + H+  (cytosol)
   Genes: WP_040376958.1

63. Nucleoside-triphosphatase (GTP), EC 3.6.5.6
   GTP + H2O → GDP + H+ + Phosphate  (cytosol)
   Genes: WP_004636566.1

64. Nucleoside-triphosphatase (CTP), EC 3.6.1.5
   CTP + H2O → CDP + H+ + Phosphate  (cytosol)
   Genes: WP_004636566.1

65. Nucleoside triphosphate pyrophosphorylase (gtp), EC 3.6.1.8
   GTP + H2O → GMP + H+ + Diphosphate  (cytosol)
   Genes: WP_004634581.1

66. Nucleoside triphosphate pyrophosphorylase (ctp), EC 3.6.1.8
   CTP + H2O → CMP + H+ + Diphosphate  (cytosol)
   Genes: WP_004634581.1

67. Nucleoside triphosphate pyrophosphorylase (atp), EC 3.6.1.8
   ATP + H2O → AMP + H+ + Diphosphate  (cytosol)
   Genes: WP_004634581.1

68. Ribonucleoside-diphosphate reductase (ADP), EC 1.17.4.1
   ADP + Reduced thioredoxin → DADP + H2O + Oxidized thioredoxin  (cytosol)
   Genes: trxA

69. Deoxyadenylate kinase, EC 2.7.4.3
   ATP + DAMP ⇌ ADP + DADP  (cytosol)
   Genes: WP_004635009.1 or WP_004636495.1

70. Ribonucleoside-diphosphate reductase (GDP), EC 1.17.4.1
   GDP + Reduced thioredoxin → DGDP + H2O + Oxidized thioredoxin  (cytosol)
   Genes: trxA or (WP_004635432.1 and WP_004635433.1)

71. Deoxyguanylate kinase (dGMP:ATP), EC 2.7.4.8
   ATP + DGMP ⇌ ADP + DGDP  (cytosol)
   Genes: ACIR0A_RS02810 or WP_004634576.1 or WP_004636576.1

72. Ribonucleoside-diphosphate reductase (UDP), EC 1.17.4.1
   Reduced thioredoxin + UDP → DUDP + H2O + Oxidized thioredoxin  (cytosol)
   Genes: trxA

73. Ribonucleoside triphosphate reductase  ATP, EC 1.17.4.2
   ATP + Reduced thioredoxin → DATP + H2O + Oxidized thioredoxin  (cytosol)
   Genes: WP_004635282.1

74. DATP amine hydrolysis (spontaneous)
   DATP + H+ + H2O → DITP + Ammonium  (cytosol)
   Genes: none (spontaneous)

75. Nucleoside triphosphate pyrophosphorylase (ditp), EC 3.6.1.66
   DITP + H2O → DIMP + H+ + Diphosphate  (cytosol)
   Genes: WP_004634581.1 or WP_004635881.1

76. 5'-nucleotidase (dIMP)
   DIMP + H2O → Deoxyinosine + Phosphate  (cytosol)
   Genes: WP_004636969.1

77. Nucleoside triphosphate pyrophosphorylase (datp), EC 3.6.1.19
   DATP + H2O → DAMP + H+ + Diphosphate  (cytosol)
   Genes: WP_004634581.1

78. 5'-nucleotidase (dAMP), EC 3.1.3.89
   DAMP + H2O → Deoxyadenosine + Phosphate  (cytosol)
   Genes: WP_004634630.1 or WP_004636969.1

79. Ribonucleoside triphosphate reductase  GTP, EC 1.17.4.2
   GTP + Reduced thioredoxin → DGTP + H2O + Oxidized thioredoxin  (cytosol)
   Genes: WP_004635282.1

80. Nucleoside triphosphate pyrophosphorylase (dgtp), EC 3.6.1.19
   DGTP + H2O → DGMP + H+ + Diphosphate  (cytosol)
   Genes: WP_004634581.1

81. 5'-nucleotidase (dGMP), EC 3.1.3.89
   DGMP + H2O → Deoxyguanosine + Phosphate  (cytosol)
   Genes: WP_004634630.1 or WP_004636969.1

82. Ribonucleoside triphosphate reductase  CTP, EC 1.17.4.2
   CTP + Reduced thioredoxin → DCTP + H2O + Oxidized thioredoxin  (cytosol)
   Genes: WP_004635282.1

83. Nucleoside triphosphate pyrophosphorylase (dctp), EC 3.6.1.65
   DCTP + H2O → DCMP + H+ + Diphosphate  (cytosol)
   Genes: WP_004634581.1

84. 5'-nucleotidase (dCMP), EC 3.1.3.89
   DCMP + H2O → Deoxycytidine + Phosphate  (cytosol)
   Genes: WP_004634630.1 or WP_004636969.1

85. Deoxycytidine deaminase, EC 3.5.4.5
   Deoxycytidine + H+ + H2O → Deoxyuridine + Ammonium  (cytosol)
   Genes: WP_004636213.1